One subsystem of Mergem of Model Exported from COBRA Toolbox translated to bigg (mergem v1.1.0) (felipeg210303/Bacillus_GEMs_Paper), a genome-scale metabolic model of Bacillus subtilis subsp. subtilis str. 168: 5 reactions and 8 genes.
The model file names no subsystems; reactions are grouped by the subsystem or pathway that their identifiers have in BiGG, VMH, KEGG or MetaCyc, so a group may be only a fragment of its pathway.

1. 3-hydroxyacyl-CoA dehydrogenase (EC 1.1.1.35)|Enoyl-CoA hydratase [isoleucine degradation] (EC 4.2.1.17)
   (S)-3-Hydroxybutanoyl-CoA|(S)-3-Hydroxybutyryl-CoA + NAD+|NAD|Nicotinamide adenine dinucleotide|DPN|Diphosphopyridine nucleotide|Nadide|Nicotinamideadeninedinucleotide|nad ⇌ Acetoacetyl-CoA|Acetoacetyl coenzyme A|3-Acetoacetyl-CoA|acetoacetyl-CoA|acetoacetyl-coa + H+|h+ + NADH|DPNH|Nicotinamide adenine dinucleotide - reduced|Nicotinamideadeninedinucleotide-reduced|nadh  (unknown or cytosol or extracellular)
   Genes: fadN [BSU32840]

2. 3-hydroxyacyl-CoA dehydrogenase (EC 1.1.1.35)|Enoyl-CoA hydratase [isoleucine degradation] (EC 4.2.1.17), EC 1.1.1.211
   (S)-Hydroxyhexanoyl-CoA|(S)-3-Hydroxyhexanoyl-CoA + NAD+|NAD|Nicotinamide adenine dinucleotide|DPN|Diphosphopyridine nucleotide|Nadide|Nicotinamideadeninedinucleotide|nad ⇌ 3-Oxohexanoyl-CoA|3-Ketohexanoyl-CoA + H+|h+ + NADH|DPNH|Nicotinamide adenine dinucleotide - reduced|Nicotinamideadeninedinucleotide-reduced|nadh  (unknown or cytosol or extracellular)
   Genes: fadN [BSU32840]

3. 3-ketoacyl-CoA thiolase (EC 2.3.1.16)|Acetyl-CoA acetyltransferase (EC 2.3.1.9);3-ketoacyl-CoA thiolase [isoleucine degradation] (EC 2.3.1.16)(BSU24170)
   Acetyl-CoA|Acetyl coenzyme A|acetyl-coA|acetyl-CoA|acetyl-coa + Decanoyl-CoA|Decanoyl-CoA (n-C10:0CoA)|decanoyl-coa ⇌ 3-Oxododecanoyl-CoA|3-oxododecanoyl-coa + CoA|Coenzyme A|CoA-SH|CoenzymeA|coA|coenzyme a  (unknown or cytosol or extracellular)
   Genes: fadA [BSU32830] or yhfS [BSU10350] or mmgA [BSU24170]

4. 3-ketoacyl-CoA thiolase (EC 2.3.1.16)|Acetyl-CoA acetyltransferase (EC 2.3.1.9);3-ketoacyl-CoA thiolase [isoleucine degradation] (EC 2.3.1.16)(BSU24170)
   Acetyl-CoA|Acetyl coenzyme A|acetyl-coA|acetyl-CoA|acetyl-coa + Hexanoyl-CoA|hexanoyl-coa ⇌ 3-Oxooctanoyl-CoA|3-oxooctanoyl-coa + CoA|Coenzyme A|CoA-SH|CoenzymeA|coA|coenzyme a  (unknown or cytosol or extracellular)
   Genes: fadA [BSU32830] or yhfS [BSU10350] or mmgA [BSU24170]

5. Enoyl-CoA hydratase (EC 4.2.1.17);enoyl-CoA hydratase(BSU17160);enoyl-CoA hydratase(BSU09880), EC 4.2.1.74
   (S)-Hydroxydecanoyl-CoA|(S)-3-Hydroxydecanoyl-CoA ⇌ trans-Dec-2-enoyl-CoA|(2E)-Decenoyl-CoA|trans-dec-2-enoyl-coa + H2O|Water|HO-|OH-|h2o  (unknown or cytosol or extracellular)
   Genes: fadB [BSU28540] or pksH [BSU17160] or yhaR [BSU09880] or pksI [BSU17170]

Subsystem: Membrane Lipid Metabolism